One subsystem of NT5011 (franciscozorrilla/melanie_screen_GEMs), a genome-scale metabolic model of an organism or community that the file does not name: 20 reactions and 23 genes.
The model file names no subsystems; reactions are grouped by the subsystem or pathway that their identifiers have in BiGG, VMH, KEGG or MetaCyc, so a group may be only a fragment of its pathway.

1. 3-deoxy-D-arabino-heptulosonate 7-phosphate synthetase, EC 2.5.1.54
   D-Erythrose 4-phosphate + H2O + Phosphoenolpyruvate -> 2-Dehydro-3-deoxy-D-arabino-heptonate 7-phosphate + Phosphate  (cytosol)
   Genes: NZ_LR027880_1_1681

2. 3-dehydroquinate synthase, EC 4.2.3.4
   2-Dehydro-3-deoxy-D-arabino-heptonate 7-phosphate -> 3-Dehydroquinate + Phosphate  (cytosol)
   Genes: NZ_LR027880_1_1890

3. 3-dehydroquinate dehydratase, irreversible, EC 4.2.1.10
   3-Dehydroquinate -> 3-Dehydroshikimate + H2O  (cytosol)
   Genes: NZ_LR027880_1_3281

4. Shikimate dehydrogenase, EC 1.1.1.282
   3-Dehydroshikimate + H+ + NADPH <-> NADP+ + Shikimate  (cytosol)
   Genes: NZ_LR027880_1_3283 or NZ_LR027880_1_3287

5. Shikimate kinase, EC 2.7.1.71
   ATP + Shikimate -> ADP + H+ + Shikimate 5-phosphate  (cytosol)
   Genes: NZ_LR027880_1_3277 or NZ_LR027880_1_3404

6. 3-phosphoshikimate 1-carboxyvinyltransferase, EC 2.5.1.19
   Phosphoenolpyruvate + Shikimate 5-phosphate <-> 5-O-(1-Carboxyvinyl)-3-phosphoshikimate + Phosphate  (cytosol)
   Genes: NZ_LR027880_1_2883

7. Chorismate synthase, EC 4.2.3.5
   5-O-(1-Carboxyvinyl)-3-phosphoshikimate -> Chorismate + Phosphate  (cytosol)
   Genes: NZ_LR027880_1_2884

8. Anthranilate synthase, EC 4.1.3.27
   Chorismate + L-Glutamine -> Anthranilate + L-Glutamate + H+ + Pyruvate  (cytosol)
   Genes: NZ_LR027880_1_1542 or (NZ_LR027880_1_1541 and NZ_LR027880_1_1542)

9. Anthranilate phosphoribosyltransferase, EC 2.4.2.18
   Anthranilate + 5-Phospho-alpha-D-ribose 1-diphosphate -> Diphosphate + N-(5-Phospho-D-ribosyl)anthranilate  (cytosol)
   Genes: NZ_LR027880_1_1542 or NZ_LR027880_1_1547

10. Phosphoribosylanthranilate isomerase (irreversible), EC 5.3.1.24
   N-(5-Phospho-D-ribosyl)anthranilate -> 1-(2-Carboxyphenylamino)-1-deoxy-D-ribulose 5-phosphate  (cytosol)
   Genes: NZ_LR027880_1_1544

11. Indole-3-glycerol-phosphate synthase, EC 4.1.1.48
   1-(2-Carboxyphenylamino)-1-deoxy-D-ribulose 5-phosphate + H+ -> C'-(3-Indolyl)-glycerol 3-phosphate + CO2 + H2O  (cytosol)
   Genes: NZ_LR027880_1_1543

12. Tryptophan synthase (indoleglycerol phosphate), EC 4.2.1.20
   C'-(3-Indolyl)-glycerol 3-phosphate + L-Serine -> Glyceraldehyde 3-phosphate + H2O + L-Tryptophan  (cytosol)
   Genes: NZ_LR027880_1_1545 or NZ_LR027880_1_2377 or (NZ_LR027880_1_1545 and NZ_LR027880_1_1546) or (NZ_LR027880_1_1545 and NZ_LR027880_1_2377)

13. Tryptophan synthase (indoleglycerol phosphate), EC 4.2.1.20
   C'-(3-Indolyl)-glycerol 3-phosphate -> Glyceraldehyde 3-phosphate + Indole  (cytosol)
   Genes: NZ_LR027880_1_1546

14. Tryptophan synthase (indole), EC 4.2.1.20
   Indole + L-Serine -> H2O + L-Tryptophan  (cytosol)
   Genes: NZ_LR027880_1_1545 or NZ_LR027880_1_2377

15. Phenylalanine transaminase, EC 2.6.1.9
   2-Oxoglutarate + L-Phenylalanine <-> L-Glutamate + Phenylpyruvate  (cytosol)
   Genes: NZ_LR027880_1_3076 or NZ_LR027880_1_3347 or NZ_LR027880_1_3882

16. Tyrosine transaminase, EC 2.6.1.1, 2.6.1.5, 2.6.1.57
   2-Oxoglutarate + L-Tyrosine <-> 3-(4-Hydroxyphenyl)pyruvate + L-Glutamate  (cytosol)
   Genes: NZ_LR027880_1_3076 or NZ_LR027880_1_3347 or NZ_LR027880_1_3882

17. Indolepyruvate ferredoxin oxidoreductase (phenylpyvurate)
   CoA + Phenylpyruvate + Ferredoxin (oxidized form 4:2) <-> CO2 + H+ + Phenylacetyl-CoA + Ferredoxin (reduced form 4:2)  (cytosol)

18. Chorismate mutase, EC 5.4.99.5
   Chorismate -> Prephenate  (cytosol)
   Genes: NZ_LR027880_1_2108 or NZ_LR027880_1_605

19. Prephenate dehydrogenase, EC 1.3.1.12
   NAD+ + Prephenate -> 3-(4-Hydroxyphenyl)pyruvate + CO2 + NADH  (cytosol)
   Genes: NZ_LR027880_1_1958

20. Prephenate dehydratase, EC 4.2.1.91
   H+ + Prephenate -> CO2 + H2O + Phenylpyruvate  (cytosol)
   Genes: NZ_LR027880_1_2108

Subsystem: Tyrosine, Tryptophan, and Phenylalanine Metabolism